Cardiolipin Biosynthesis CL(i-13:0/i-15:0/i-21:0/a-13:0)[rac] (PW537955)

Organism: Mus musculus
Category: Metabolic
Propagated by homology from PW449536

Description
Cardiolipin (CL) is an important component of the inner mitochondrial membrane where it constitutes about 20% of the total lipid composition. It is essential for the optimal function of numerous enzymes that are involved in mitochondrial energy metabolism (Wikipedia). Cardiolipin biosynthesis occurs mainly in the mitochondria, but there also exists an alternative synthesis route for CDP-diacylglycerol that takes place in the endoplasmic reticulum. This second route may supplement this pathway. All membrane-localized enzymes are coloured dark green in the image. First, dihydroxyacetone phosphate (or glycerone phosphate) from glycolysis is used by the cytosolic enzyme glycerol-3-phosphate dehydrogenase [NAD(+)] to synthesize sn-glycerol 3-phosphate. Second, the mitochondrial outer membrane enzyme glycerol-3-phosphate acyltransferase esterifies an acyl-group to the sn-1 position of sn-glycerol 3-phosphate to form 1-acyl-sn-glycerol 3-phosphate (lysophosphatidic acid or LPA). Third, the enzyme 1-acyl-sn-glycerol-3-phosphate acyltransferase converts LPA into phosphatidic acid (PA or 1,2-diacyl-sn-glycerol 3-phosphate) by esterifying an acyl-group to the sn-2 position of the glycerol backbone. PA is then transferred to the inner mitochondrial membrane to continue cardiolipin synthesis. Fourth, magnesium-dependent phosphatidate cytidylyltransferase catalyzes the conversion of PA into CDP-diacylglycerol. Fifth, CDP-diacylglycerol--glycerol-3-phosphate 3-phosphatidyltransferase synthesizes phosphatidylglycerophosphate (PGP). Sixth, phosphatidylglycerophosphatase and protein-tyrosine phosphatase dephosphorylates PGP to form phosphatidylglycerol (PG). Last, cardiolipin synthase catalyzes the synthesis of cardiolipin by transferring a phosphatidyl group from a second CDP-diacylglycerol to PG. It requires a divalent metal cation cofactor.

Reactions among these elements
1. Dihydroxyacetone phosphate + NADH => Glycerol 3-phosphate + NAD; enzyme: Glycerol-3-phosphate dehydrogenase [NAD(+)], cytoplasmic (Gpd1)
2. Isotridecanoyl-CoA + Glycerol 3-phosphate => Coenzyme A + LysoPA(i-13:0/0:0); enzyme: Glycerol-3-phosphate acyltransferase
3. LysoPA(i-13:0/0:0) + Isopentadecanoyl-CoA => PA(i-13:0/i-15:0) + Coenzyme A; enzyme: 1-Acyl-sn-glycerol-3-phosphate acyltransferase epsilon
4. Cytidine triphosphate + PA(i-13:0/i-15:0) => Pyrophosphate + CDP-DG(i-13:0/i-15:0); enzyme: Phosphatidate cytidylyltransferase 2
5. CDP-DG(i-13:0/i-15:0) + Glycerol 3-phosphate => PGP(i-13:0/i-15:0) + Cytidine monophosphate; enzyme: CDP-diacylglycerol--glycerol-3-phosphate 3-phosphatidyltransferase, mitochondrial

Proteins
Glycerol-3-phosphate dehydrogenase [NAD(+)], cytoplasmic (Gpd1, P13707); Glycerol-3-phosphate dehydrogenase [NAD(+)], cytoplasmic (Gpd1, Q5DTS5); 1-Acyl-sn-glycerol-3-phosphate acyltransferase epsilon (Agpat5, Q9D1E8); 1-acyl-sn-glycerol-3-phosphate acyltransferase epsilon (Agpat5, Q8CGN6); Phosphatidate cytidylyltransferase 2 (Cds2, Q99L43); Phosphatidate cytidylyltransferase 2 (Cds2, Q6NSU1); CDP-diacylglycerol--glycerol-3-phosphate 3-phosphatidyltransferase, mitochondrial (Pgs1, Q8BHF7); CDP-diacylglycerol--glycerol-3-phosphate 3-phosphatidyltransferase, mitochondrial (Pgs1, Q8R4R7); Phosphatidylglycerophosphatase and protein-tyrosine phosphatase 1 (Ptpmt1, Q66GT5); Phosphatidylglycerophosphatase and protein-tyrosine phosphatase 1 (Ptpmt1, Q9D622); Glycerol-3-phosphate acyltransferase; Cardiolipin synthase

Genes in the diagram
Gpam, Crls1

Metabolites
CDP-DG(i-13:0/i-15:0); CDP-DG(i-21:0/a-13:0); Coenzyme A; Cytidine monophosphate; Cytidine triphosphate; Dihydroxyacetone phosphate; Glycerol 3-phosphate; Hydrogen Ion; Isopentadecanoyl-CoA; Isotridecanoyl-CoA; LysoPA(i-13:0/0:0); NAD; NADH; PA(i-13:0/i-15:0); PG(16:0/16:0); PGP(i-13:0/i-15:0); Phosphate; Pyrophosphate; Water